Reactions with no subsystem in an organism or community that the file does not name
Subsystem of 11172 (SBRG/Pseudomonas_putida_GEMs), a genome-scale metabolic model of an organism or community that the file does not name. It holds 55 reactions and 65 genes.

1. phosphoadenylyl selenate reductase thioredoxin (ADSELR), EC 1.8.4.8
   3'-Phosphoadenylylselenate + Reduced thioredoxin => 2 H+ + Adenosine 3',5'-bisphosphate + Selenite + Oxidized thioredoxin  (cytosol)
   Genes: (PP_2328 and PP_5215) or (PP_2328 and PP_5069) or (PP_2328 and PP_0510)

2. oxoglutarate dehydrogenase dihydrolipoamide S succinyltransferase reversible (AKGDbr), EC 2.3.1.61
   Coenzyme A + S Succinyldihydrolipoamide <=> Dihydrolipoamide + Succinyl-CoA  (cytosol)
   Genes: PP_4188

3. Biomass P putida KT2440 aa DNA RNA ATP murein FA ions (BiomassKT2440_Core2)
   0.000223 10-Formyltetrahydrofolate [cytosol] + 0.000223 [2Fe-2S] iron-sulfur cluster [cytosol] + 0.000223 [4Fe-4S] iron-sulfur cluster [cytosol] + 0.000223 5-Methyltetrahydrofolate [cytosol] + 0.000279 Acetyl-CoA [cytosol] + 0.598267 L-Alanine [cytosol] + 0.000223 S-Adenosyl-L-methionine [cytosol] + 0.354251 L-Arginine [cytosol] + 0.158931 L-Asparagine [cytosol] + 0.284685 L-Aspartate [cytosol] + 46.9189 ATP [cytosol] + 0.000223 Biotinyl 5 AMP [cytosol] + 0.004226 Calcium [cytosol] + 0.000223 Chorismate [cytosol] + 0.004226 Chloride [cytosol] + 0.000167 Coenzyme A [cytosol] + 0.002817 Co2+ [cytosol] + 0.159783 CTP [cytosol] + 0.002817 Copper [cytosol] + 0.055652 L-Cysteine [cytosol] + 0.010804 DATP [cytosol] + 0.01721 DCTP [cytosol] + 0.017423 DGTP [cytosol] + 0.010854 DTTP [cytosol] + 0.000223 Flavin adenine dinucleotide oxidized [cytosol] + 0.00634 Fe2+ [cytosol] + 0.00634 Iron (Fe3+) [cytosol] + 0.251507 L-Glutamine [cytosol] + 0.301809 L-Glutamate [cytosol] + 0.431309 Glycine [cytosol] + 0.210704 GTP [cytosol] + 41.3974 H2O [cytosol] + 0.000223 Heme O [cytosol] + 0.126289 L-Histidine [cytosol] + 0.244551 L-Isoleucine [cytosol] + 0.158509 Potassium [cytosol] + 0.628769 L-Leucine [cytosol] + 3e-06 Lipoate (protein bound) [cytosol] + 0.180336 L-Lysine [cytosol] + 3.1e-05 Malonyl CoA [cytosol] + 0.122008 L-Methionine [cytosol] + 0.007044 Magnesium [cytosol] + 0.000223 5,10-Methylenetetrahydrofolate [cytosol] + 0.002817 Molybdate [cytosol] + 0.012699 Two disacharide linked murein units, pentapeptide crosslinked tetrapeptide (A2pm->D-ala) (middle of chain) [compartment p] + 0.003522 Sodium [cytosol] + 0.001786 Nicotinamide adenine dinucleotide [cytosol] + 4.4e-05 Nicotinamide adenine dinucleotide - reduced [cytosol] + 0.000111 Nicotinamide adenine dinucleotide phosphate [cytosol] + 0.000335 Nicotinamide adenine dinucleotide phosphate - reduced [cytosol] + 0.010567 Ammonium [cytosol] + 0.002817 Nickel [cytosol] + 0.00858 Phosphatidylethanolamine (dihexadecanoyl, n-C16:0) [cytosol] + 0.042623 Phosphatidylethanolamine (dihexadec-9enoyl, n-C16:1) [cytosol] + 0.002855 Phosphatidylethanolamine (dioctadecanoyl, n-C18:0) [cytosol] + 0.019426 Phosphatidylethanolamine (dioctadec-11-enoyl, n-C18:1) [cytosol] + 0.004743 Phosphatidylglycerol (dihexadecanoyl, n-C16:0) [cytosol] + 0.023561 Phosphatidylglycerol (dihexadec-9-enoyl, n-C16:1) [cytosol] + 0.001578 Phosphatidylglycerol (dioctadecanoyl, n-C18:0) [cytosol] + 0.010738 Phosphatidylglycerol (dioctadec-11-enoyl, n-C18:1) [cytosol] + 0.191038 L-Phenylalanine [cytosol] + 0.000223 Protoheme [cytosol] + 0.011635 Phospho 6 heptosyl 1 3 ethanolaminephosphate 2 phospho 4 heptosyl 1 5 kdo2 lipidA [cytosol] + 0.26328 L-Proline [cytosol] + 0.03327 Putrescine [cytosol] + 0.000223 Pyridoxal 5'-phosphate [cytosol] + 0.000223 Ubiquinol-8 [cytosol] + 0.000223 Riboflavin [cytosol] + 0.301274 L-Serine [cytosol] + 0.000223 Siroheme [cytosol] + 0.003522 Sulfate [cytosol] + 9.8e-05 Succinyl-CoA [cytosol] + 0.000223 5,6,7,8-Tetrahydrofolate [cytosol] + 0.256324 L-Threonine [cytosol] + 0.077592 L-Tryptophan [cytosol] + 0.135921 L-Tyrosine [cytosol] + 5.5e-05 Undecaprenyl diphosphate [cytosol] + 0.143215 UTP [cytosol] + 0.389034 L-Valine [cytosol] + 0.002817 Zinc [cytosol] => 46.7502 ADP [cytosol] + 46.7502 H+ [cytosol] + 46.7467 Phosphate [cytosol] + 0.73868 Diphosphate [cytosol]

4. Biomass P putida KT2440 aa DNA RNA ATP murein FA ions soluble (BiomassKT2440_WT3)
   0.000223 10-Formyltetrahydrofolate [cytosol] + 0.000223 [2Fe-2S] iron-sulfur cluster [cytosol] + 0.000223 [4Fe-4S] iron-sulfur cluster [cytosol] + 0.000223 5-Methyltetrahydrofolate [cytosol] + 0.000279 Acetyl-CoA [cytosol] + 0.000223 Adenosylcobalamin [cytosol] + 0.598267 L-Alanine [cytosol] + 0.000223 S-Adenosyl-L-methionine [cytosol] + 0.354251 L-Arginine [cytosol] + 0.158931 L-Asparagine [cytosol] + 0.284685 L-Aspartate [cytosol] + 46.9189 ATP [cytosol] + 0.000223 Bis-molybdopterin guanine dinucleotide [cytosol] + 0.000223 Biotinyl 5 AMP [cytosol] + 0.004226 Calcium [cytosol] + 0.000223 Chorismate [cytosol] + 0.004226 Chloride [cytosol] + 1.8e-05 Cardiolipin (tetratetradecanoyl, n-C14:0) [compartment p] + 0.000578 Cardiolipin (tetrahexadecanoyl, n-C16:0) [compartment p] + 0.002873 Cardiolipin (tetrahexadec-9-enoyl, n-C16:1) [compartment p] + 0.000192 Cardiolipin (tetraoctadecanoyl, n-C18:0) [compartment p] + 0.001309 Cardiolipin (tetraoctadec-11-enoyl, n-C18:1) [compartment p] + 0.000167 Coenzyme A [cytosol] + 0.002817 Co2+ [cytosol] + 0.00041 Cyclopropane phosphatidylethanolamine (dihexadec-9,10-cyclo-anoyl, n-C16:0 cyclo) [cytosol] + 0.000226 Cyclopropane phosphatidylglycerol (dihexadec-9,10-cyclo-anoyl, n-C16:0 cyclo) [cytosol] + 0.159783 CTP [cytosol] + 0.002817 Copper [cytosol] + 0.055652 L-Cysteine [cytosol] + 0.010804 DATP [cytosol] + 0.01721 DCTP [cytosol] + 0.017423 DGTP [cytosol] + 0.010854 DTTP [cytosol] + 0.000223 Flavin adenine dinucleotide oxidized [cytosol] + 0.00634 Fe2+ [cytosol] + 0.00634 Iron (Fe3+) [cytosol] + 0.251507 L-Glutamine [cytosol] + 0.301809 L-Glutamate [cytosol] + 0.431309 Glycine [cytosol] + 0.000223 Reduced glutathione [cytosol] + 0.210704 GTP [cytosol] + 41.3974 H2O [cytosol] + 0.000223 Heme O [cytosol] + 0.126289 L-Histidine [cytosol] + 0.244551 L-Isoleucine [cytosol] + 0.158509 Potassium [cytosol] + 0.628769 L-Leucine [cytosol] + 0.000223 Lipoate (protein bound) [cytosol] + 0.008696 Lipopolysacharide LPS from P putida KT2440 [extracellular space] + 0.180336 L-Lysine [cytosol] + 3.1e-05 Malonyl CoA [cytosol] + 0.122008 L-Methionine [cytosol] + 0.007044 Magnesium [cytosol] + 0.000223 5,10-Methylenetetrahydrofolate [cytosol] + 0.002817 Manganese [cytosol] + 0.002817 Molybdate [cytosol] + 0.000223 Molybdopterin guanine dinucleotide [cytosol] + 0.001979 Two linked disacharide tripeptide murein units (uncrosslinked, middle of chain) [compartment p] + 0.000326 Two disacharide linked murein units, tripeptide crosslinked tetrapeptide (A2pm->D-ala) (middle of chain) [compartment p] + 0.007917 Two linked disacharide tetrapeptide murein units (uncrosslinked, middle of chain) [compartment p] + 0.002941 Two disacharide linked murein units, tetrapeptide corsslinked tetrapeptide (A2pm->D-ala) (middle of chain) [compartment p] + 6.6e-05 Three disacharide linked murein units (tetrapeptide crosslinked tetrapeptide (A2pm->D-ala) & tetrapeptide corsslinked tetrapeptide (A2pm->D-ala)) (middle of chain) [compartment p] + 0.003522 Sodium [cytosol] + 0.001786 Nicotinamide adenine dinucleotide [cytosol] + 4.4e-05 Nicotinamide adenine dinucleotide - reduced [cytosol] + 0.000111 Nicotinamide adenine dinucleotide phosphate [cytosol] + 0.000335 Nicotinamide adenine dinucleotide phosphate - reduced [cytosol] + 0.010567 Ammonium [cytosol] + 0.002817 Nickel [cytosol] + 0.000251 Phosphatidylethanolamine (ditetradecanoyl, n-C14:0) [cytosol] + 0.007882 Phosphatidylethanolamine (dihexadecanoyl, n-C16:0) [cytosol] + 0.039155 Phosphatidylethanolamine (dihexadec-9enoyl, n-C16:1) [cytosol] + 0.002622 Phosphatidylethanolamine (dioctadecanoyl, n-C18:0) [cytosol] + 0.017845 Phosphatidylethanolamine (dioctadec-11-enoyl, n-C18:1) [cytosol] + 0.000138 Phosphatidylglycerol (ditetradecanoyl, n-C14:0) [cytosol] + 0.004354 Phosphatidylglycerol (dihexadecanoyl, n-C16:0) [cytosol] + 0.021632 Phosphatidylglycerol (dihexadec-9-enoyl, n-C16:1) [cytosol] + 0.001449 Phosphatidylglycerol (dioctadecanoyl, n-C18:0) [cytosol] + 0.009859 Phosphatidylglycerol (dioctadec-11-enoyl, n-C18:1) [cytosol] + 0.191038 L-Phenylalanine [cytosol] + 0.000223 Protoheme [cytosol] + 0.000223 Reduced pyrroloquinoline-quinone [cytosol] + 0.26328 L-Proline [cytosol] + 0.03327 Putrescine [cytosol] + 0.000223 Pyridoxal 5'-phosphate [cytosol] + 0.000223 Pyoverdine P putida specific [extracellular space] + 0.000223 Ubiquinol-8 [cytosol] + 0.000223 Riboflavin [cytosol] + 0.301274 L-Serine [cytosol] + 0.000223 Siroheme [cytosol] + 0.003522 Sulfate [cytosol] + 9.8e-05 Succinyl-CoA [cytosol] + 0.000223 5,6,7,8-Tetrahydrofolate [cytosol] + 0.000223 Tetrahydromonapterin [cytosol] + 0.000223 Thiamine diphosphate [cytosol] + 0.256324 L-Threonine [cytosol] + 0.077592 L-Tryptophan [cytosol] + 0.135921 L-Tyrosine [cytosol] + 5.5e-05 Undecaprenyl diphosphate [cytosol] + 0.143215 UTP [cytosol] + 0.389034 L-Valine [cytosol] + 0.002817 Zinc [cytosol] => 46.7502 ADP [cytosol] + 46.7502 H+ [cytosol] + 46.7467 Phosphate [cytosol] + 0.73868 Diphosphate [cytosol]

5. alcohol dehydrogenase forward rxn ethanol acetaldehyde (ALCDpp), EC 1.1.1.1
   Ethanol + Pyrroloquinoline-quinone => Acetaldehyde + Reduced pyrroloquinoline-quinone  (compartment p)
   Genes: PP_2674

6. catalase periplasm (CATpp), EC 1.11.1.6
   2 Hydrogen peroxide => 2 H2O + O2  (compartment p)
   Genes: PP_0481 or PP_2887

7. Precorrin 3B synthase CobG (COBG)
   2 H+ + Nicotinamide adenine dinucleotide - reduced + O2 + Precorrin 3 A => H2O + Nicotinamide adenine dinucleotide + Precorrin 3B  (cytosol)
   Genes: PP_4829

8. D Amino acid dehydrogenase phe D (DAAD6), EC 1.4.99.1
   Flavin adenine dinucleotide oxidized + H2O + D-phenylalanine => Flavin adenine dinucleotide reduced + Ammonium + Phenylpyruvate  (cytosol)
   Genes: PP_5270 or PP_2246

9. Dihydromonapterin reductase (DHMPTRx)
   Dihydromonapterin + H+ + Nicotinamide adenine dinucleotide - reduced => Nicotinamide adenine dinucleotide + Tetrahydromonapterin  (cytosol)
   Genes: nfnB

10. 3 dehydroquinate dehydratase (DHQD), EC 4.2.1.10
   3-Dehydroquinate <=> 3-Dehydroshikimate + H2O  (cytosol)
   Genes: PP_2407

11. DsbCglutathione thiotransferase (DSBCGT)
   Protein disulfide isomerase II (oxidized) + 2 Reduced glutathione => Protein disulfide isomerase II (reduced) + Oxidized glutathione  (compartment p)
   Genes: PP_1469

12. DsbD reductase (DSBDR)
   Fused thiol:disulfide interchange protein (oxidized) + Reduced thioredoxin => Fused thiol:disulfide interchange protein (reduced) + Oxidized thioredoxin  (cytosol)
   Genes: (PP_0561 and PP_5215) or (PP_0561 and PP_0510) or (PP_0561 and PP_5069) or (PP_4235 and PP_5215) or (PP_4235 and PP_0510) or (PP_4235 and PP_5069)

13. DsbGglutathione thiotransferase (DSBGGT)
   Periplasmic disulfide isomerase/thiol-disulphide oxidase (oxidized) + 2 Reduced glutathione => Periplasmic disulfide isomerase/thiol-disulphide oxidase (reduced) + Oxidized glutathione  (compartment p)
   Genes: PP_4237

14. 3 hydroxyacyl CoA dehydratase 3 hydroxybutanoyl CoA (ECOAE), EC 5.1.2.3
   (S)-3-Hydroxybutanoyl-CoA <=> (R)-3-Hydroxybutyryl-CoA  (cytosol)
   Genes: PP_2136

15. R hydroxy acyl CoA thioesterase C40 (RHACOAE40)
   (R)-3-Hydroxybutyryl-CoA + H2O => (R)-3-Hydroxybutanoate + Coenzyme A + H+  (cytosol)
   Genes: PP_4762

16. FMN reductase (FMNR2r)
   FMN + H+ + Nicotinamide adenine dinucleotide phosphate - reduced <=> Reduced FMN + Nicotinamide adenine dinucleotide phosphate  (cytosol)
   Genes: PP_1638

17. carboxylic acid dissociation (H2CO3D2)
   H+ + Bicarbonate <=> Carbonic acid  (cytosol)
   Genes: PP_s0001

18. 3 hydroxyacyl CoA dehydrogenase 3 oxovaleryl CoA (HACD9i), EC 1.1.1.35
   3-Hydroxypentoyl-CoA + Nicotinamide adenine dinucleotide => 3-Ocopentanoyl-CoA + H+ + Nicotinamide adenine dinucleotide - reduced  (cytosol)
   Genes: PP_2214 or PP_2136

19. acetyl CoA C acyltransferase 3 oxovaleryl CoA (KAT9), EC 2.3.1.16
   3-Ocopentanoyl-CoA + Coenzyme A => Acetyl-CoA + Propanoyl-CoA  (cytosol)
   Genes: PP_2137 or PP_2215

20. L_Aminoacid acyltransferase (MTSOXINACT)
   Acetyl-CoA + Methionine sulfoximine => N Acetylmethionine sulfoximine + Coenzyme A + H+  (cytosol)
   Genes: PP_4846

21. L_Phosphinothricin N_acyltransferase (PPTRNACT)
   Acetyl-CoA + L Phosphinothricin => N Acetylphosphinothricin + Coenzyme A + H+  (cytosol)
   Genes: PP_1924

22. hydroxyisourate hydrolase (HIUHY)
   5-Hydroxyisourate + H2O <=> 5-Hydroxy-2-oxo-4-ureido-2,5-dihydro-1H-imidazole-5-carboxylate  (cytosol)
   Genes: PP_4285

23. 3 ketoacyl CoA thiolase (KAT2), EC 2.3.1.16
   3-Oxohexanoyl-CoA + Coenzyme A => Acetyl-CoA + Butanoyl-CoA  (cytosol)
   Genes: PP_2137 or PP_2215

24. 3 ketoacyl CoA thiolase (KAT3), EC 2.3.1.16
   3-Oxooctanoyl-CoA + Coenzyme A => Acetyl-CoA + Hexanoyl-CoA (n-C6:0CoA)  (cytosol)
   Genes: PP_2137 or PP_2215

25. 3 ketoacyl CoA thiolase (KAT4), EC 2.3.1.16
   3-Oxodecanoyl-CoA + Coenzyme A => Acetyl-CoA + Octanoyl-CoA (n-C8:0CoA)  (cytosol)
   Genes: PP_2137 or PP_2215

26. 3 ketoacyl CoA thiolase (KAT5), EC 2.3.1.16
   3-Oxododecanoyl-CoA + Coenzyme A => Acetyl-CoA + Decanoyl-CoA (n-C10:0CoA)  (cytosol)
   Genes: PP_2137 or PP_2215

27. 3 ketoacyl CoA thiolase (KAT6), EC 2.3.1.16
   3-Oxotetradecanoyl-CoA + Coenzyme A => Acetyl-CoA + Dodecanoyl-CoA (n-C12:0CoA)  (cytosol)
   Genes: PP_2137 or PP_2215

28. 3 ketoacyl CoA thiolase (KAT7), EC 2.3.1.16
   3-Oxohexadecanoyl-CoA + Coenzyme A => Acetyl-CoA + Tetradecanoyl-CoA (n-C14:0CoA)  (cytosol)
   Genes: PP_2137 or PP_2215

29. leucine dehydrogenase (LEUDHr), EC 1.4.1.9
   H2O + L-Leucine + Nicotinamide adenine dinucleotide <=> 4-Methyl-2-oxopentanoate + H+ + Nicotinamide adenine dinucleotide - reduced + Ammonium  (cytosol)
   Genes: PP_4617

30. maltokinase (MAL1K)
   ATP + Maltose => ADP + H+ + Alpha-maltose 1-phosphate  (cytosol)
   Genes: PP_4059

31. NADH peroxidase (NADHPO), EC 1.11.1.1
   Hydrogen peroxide + H+ + Nicotinamide adenine dinucleotide - reduced => 2 H2O + Nicotinamide adenine dinucleotide  (cytosol)
   Genes: PP_2439 and PP_2440

32. 2 oxopent 4 enoate hydratase m xylene (OP4ENH3), EC 4.2.1.80
   2-Hydroxy-2,4-pentadienoate + H2O => 4 Hydroxy 2 oxovalerate  (cytosol)
   Genes: pWW0_094

33. 4 hydroxy 2 oxopentanoate aldolase m xylene (HOPNTAL3)
   4 Hydroxy 2 oxovalerate => Acetaldehyde + Pyruvate  (cytosol)
   Genes: pWW0_092

34. L allo Threonine Aldolase (THRA2r), EC 4.1.2.5
   L-Allo-threonine <=> Acetaldehyde + Glycine  (cytosol)
   Genes: PP_0321

35. prephenate transaminase (PPHNTA), EC 2.6.1.57
   L-Arogenate + 2-Oxoglutarate <=> L-Glutamate + H+ + Prephenate  (cytosol)
   Genes: PP_3590 or PP_1972

36. Malonyl-ACP transferase (MACPT), EC 2.3.1.187
   Acetyl-ACP + Malonate => Acetate + Malonyl-[acyl-carrier protein]  (cytosol)
   Genes: KPN_01563

37. Phenylacetate---CoA ligase (PACL)
   ATP + Coenzyme A + Phenylacetic acid => AMP + Phenylacetyl-CoA + Diphosphate  (cytosol)
   Genes: 12633_02750

38. S-(hydroxymethyl)glutathione synthase Methane metabolism EC:4.4.1.22 (r1377)
   Formaldehyde + Reduced glutathione => S-(hydroxymethyl)glutathione(1-)  (cytosol)
   Genes: 12633_03905

39. S-(hydroxymethyl)glutathione dehydrogenase Methane metabolism EC:1.1.1.284 (r1378)
   S-(hydroxymethyl)glutathione(1-) + Nicotinamide adenine dinucleotide => S-Formylglutathione + H+ + Nicotinamide adenine dinucleotide - reduced  (cytosol)
   Genes: 12633_01186

40. Sulfurtransferase (thiosulfate) (SULFT)
   Cyanide ion + Thiosulfate => Sulfite + Thiocyanate  (cytosol)
   Genes: 12633_00434 or 12633_01328 or 12633_02522 or 12633_05174 or 12633_05028 or 12633_05236

41. CARBOXYMETHYLENEBUTENOLIDASE-RXN (CMLBL)
   4-carboxylatomethylenebut-2-en-4-olide + H2O => H+ + Maleylacetate  (cytosol)
   Genes: 31800_02958

42. Glucose 1-dehydrogenase (NADPH) (GDH2)
   D-Glucose + Nicotinamide adenine dinucleotide phosphate => D-Glucono-1,5-lactone + H+ + Nicotinamide adenine dinucleotide phosphate - reduced  (cytosol)
   Genes: 12633_03071

43. L-IDITOL-2-DEHYDROGENASE-RXN (IDTDH)
   H+ + Nicotinamide adenine dinucleotide - reduced + L Sorbose => L-iditol + Nicotinamide adenine dinucleotide  (cytosol)
   Genes: 12633_00633

44. Amylo-1,6-glucosidase, 4-alpha-glucanotransferase EC:2.4.1.25 (r1391)
   Phosphorylase-limit dextrin (glycogenin-1,6{4[1,4-Glc], 4[1,4-Glc]}) => Glycogenin-G7G1  (cytosol)
   Genes: 12633_03649

45. 8-oxo-dGTP diphosphohydrolase (DGTP8DETOX)
   8-oxo-dGTP + H2O => 8-oxo-dGMP + H+ + Diphosphate  (cytosol)
   Genes: 12633_04515 or 12633_04365 or 12633_02765

46. Pyrodoxine-5-phosphate synthase c (PDX5PSc)
   3-Amino-2-oxopropyl phosphate + 1-deoxy-D-xylulose 5-phosphate => 2 H2O + H+ + Pyridoxine 5'-phosphate + Phosphate  (cytosol)
   Genes: 12633_04384

47. Tryptophan synthase (TRPS2_1)
   Indole + L-Serine => H2O + L-Tryptophan  (cytosol)
   Genes: 12633_00074 or 12633_00075

48. phenol 2 monooxygenase) (PHENOL2MONOO)
   H+ + Nicotinamide adenine dinucleotide phosphate - reduced + O2 + Phenol => Catechol + H2O + Nicotinamide adenine dinucleotide phosphate  (cytosol)
   Genes: tomA1 and a11172_04724

49. Toluene ortho monooxygenase hydroxylase (TOLOMONOOX1)
   H+ + Nicotinamide adenine dinucleotide - reduced + O2 + o-Cresol => 3-Methylcatechol + H2O + Nicotinamide adenine dinucleotide  (cytosol)
   Genes: tomA1 and tomA2 and tomA3 and tomA4 and tomA5

50. Toluene ortho monooxygenase hydroxylase (TOLOMONOOX2)
   H+ + m-Cresol + Nicotinamide adenine dinucleotide - reduced + O2 => 3-Methylcatechol + H2O + Nicotinamide adenine dinucleotide  (cytosol)
   Genes: tomA1 and tomA2 and tomA3 and tomA4 and tomA5

51. Toluene ortho monooxygenase hydroxylase (TOLOMONOOX3)
   H+ + m-Cresol + Nicotinamide adenine dinucleotide - reduced + O2 => 3-Methylcatechol + H2O + Nicotinamide adenine dinucleotide  (cytosol)
   Genes: tomA1 and tomA2 and tomA3 and tomA4 and tomA5

52. Toluene ortho monooxygenase hydroxylase (TOLOMONOOX4)
   H+ + Nicotinamide adenine dinucleotide - reduced + O2 + p-Cresol => 3-Methylcatechol + H2O + Nicotinamide adenine dinucleotide  (cytosol)
   Genes: tomA1 and tomA2 and tomA3 and tomA4 and tomA5

53. 3-Hydroxyphenylacetate 6-monooxygenase) (3HPA6OX)
   3-Hydroxyphenylacetic acid + H+ + Nicotinamide adenine dinucleotide phosphate - reduced + O2 => H2O + Homogentisate + Nicotinamide adenine dinucleotide phosphate  (cytosol)
   Genes: mhaA and mhaB

54. phosphoadenylyl selenate reductase glutaredoxin (ADSELR2), EC 1.8.4.8
   3'-Phosphoadenylylselenate + Glutaredoxin (reduced) => Glutaredoxin (oxidized) + 2 H+ + Adenosine 3',5'-bisphosphate + Selenite  (cytosol)
   Genes: PP_2328 and PP_5054

55. glutaredoxin reductase (GRXR), EC 1.8.4.2
   Glutaredoxin (oxidized) + 2 Reduced glutathione => Glutaredoxin (reduced) + Oxidized glutathione  (cytosol)
   Genes: PP_5054